Fatty Acid Degradation in an organism or community that the file does not name
Subsystem of MIT1002-GEM (C-CoMP-STC/GEM-mit1002), a genome-scale metabolic model of an organism or community that the file does not name. It holds 14 reactions and 25 genes.
The model file names no subsystems; reactions are grouped by the subsystem or pathway that their identifiers have in BiGG, VMH, KEGG or MetaCyc, so a group may be only a fragment of its pathway.

1. Octanoyl-CoA:oxygen 2-oxidoreductase (rxn02679_c0), EC 1.3.3.6, 1.3.99.13, 1.3.99.-, 1.3.99.3
   FAD + H+ + Octanoyl-CoA <-> FADH2 + (2E)-Octenoyl-CoA  (cytosol)
   Genes: fadE or G_WP_014949232.1 or G_WP_049587019.1 or G_WP_049587170.1 or G_WP_049587262.1 or acadM or bcd or acdA or G_WP_049587138.1 or gcdH

2. (S)-3-Hydroxybutanoyl-CoA:NAD+ oxidoreductase (rxn01451_c0), EC 1.1.1.35, 1.1.1.211
   NAD + (S)-3-Hydroxybutyryl-CoA <-> NADH + H+ + Acetoacetyl-CoA  (cytosol)
   Genes: (fadB and fadA) or (fadJ and fadI) or hbd22 or hsd17B10

3. Acetyl-CoA:acetyl-CoA C-acetyltransferase (rxn00178_c0), EC 2.3.1.9
   2 Acetyl-CoA <-> CoA + Acetoacetyl-CoA  (cytosol)
   Genes: atoB or (fadA and fadI and pcaF) or pcaF

4. Lauroyl-CoA:(acceptor) 2,3-oxidoreductase (rxn02720_c0), EC 1.3.3.6, 1.3.99.13, 1.3.99.-, 1.3.99.3
   FAD + H+ + Lauroyl-CoA <-> FADH2 + (2E)-Dodecenoyl-CoA  (cytosol)
   Genes: fadE or G_WP_014949232.1 or G_WP_049587019.1 or G_WP_049587170.1 or G_WP_049587262.1 or acadM or bcd or acdA or G_WP_049587138.1 or gcdH

5. Decanoyl-CoA:(acceptor) 2,3-oxidoreductase (rxn03253_c0), EC 1.3.3.6, 1.3.99.13, 1.3.99.-, 1.3.99.3
   FAD + H+ + Decanoyl-CoA <-> FADH2 + (2E)-Decenoyl-CoA  (cytosol)
   Genes: fadE or G_WP_014949232.1 or G_WP_049587019.1 or G_WP_049587170.1 or G_WP_049587262.1 or acadM or bcd or acdA or G_WP_049587138.1 or gcdH

6. myristoyl-CoA hydrolase (rxn08441_c0), EC 3.1.2.2
   H2O + Myristoyl-CoA -> CoA + H+ + Myristic acid  (cytosol)
   Genes: tesB

7. Tetradecanoyl-CoA:(acceptor) 2,3-oxidoreductase (rxn02803_c0), EC 1.3.3.6, 1.3.99.13, 1.3.99.-, 1.3.99.3
   FAD + H+ + Myristoyl-CoA <-> FADH2 + (2E)-Tetradecenoyl-CoA  (cytosol)
   Genes: fadE or G_WP_014949232.1 or G_WP_049587019.1 or G_WP_049587170.1 or G_WP_049587262.1 or acadM or bcd or acdA or G_WP_049587138.1 or gcdH

8. (S)-3-Hydroxybutanoyl-CoA 3-epimerase (rxn02345_c0), EC 5.1.2.3
   (S)-3-Hydroxybutyryl-CoA <-> (R)-3-Hydroxybutanoyl-CoA  (cytosol)
   Genes: hbd22 and fadB and fadJ

9. Palmitoyl-CoA:oxygen 2-oxidoreductase (rxn00946_c0), EC 1.3.8.9, 1.3.3.6, 1.3.99.13, 1.3.99.-, 1.3.99.3
   FAD + H+ + Palmitoyl-CoA <-> FADH2 + (2E)-Hexadecenoyl-CoA  (cytosol)
   Genes: fadE or G_WP_014949232.1 or G_WP_049587019.1 or G_WP_049587170.1 or G_WP_049587262.1 or acadM or bcd or acdA or G_WP_049587138.1 or gcdH

10. Hexanoyl-CoA:(acceptor) 2,3-oxidoreductase (rxn03251_c0), EC 1.3.8.1, 1.3.3.6, 1.3.99.13, 1.3.99.-, 1.3.99.3
   FAD + H+ + Hexanoyl-CoA <-> FADH2 + (2E)-Hexenoyl-CoA  (cytosol)
   Genes: fadE or G_WP_014949232.1 or G_WP_049587019.1 or G_WP_049587170.1 or G_WP_049587262.1 or acadM or bcd or acdA or G_WP_049587138.1 or gcdH

11. (S)-3-Hydroxybutanoyl-CoA hydro-lyase (rxn02167_c0), EC 4.2.1.55, 4.2.1.17, 4.2.1.-
   (S)-3-Hydroxybutyryl-CoA <-> H2O + Crotonyl-CoA  (cytosol)
   Genes: (fadB and fadA) or (fadJ and fadI) or crt or G_WP_014948837.1 or G_WP_049588954.1 or liuC or hibch or WP_049587152.1

12. Butanoyl-CoA:oxygen 2-oxidoreductase (rxn00872_c0), EC 1.3.99.-, 1.3.8.1, 1.3.3.6, 1.3.99.2, 1.3.99.3
   Crotonyl-CoA + FADH2 <-> FAD + H+ + Butyryl-CoA  (cytosol)
   Genes: fadE or G_WP_014949232.1 or G_WP_049587019.1 or G_WP_049587170.1 or G_WP_049587262.1 or acadM or bcd or acdA or G_WP_049587138.1 or gcdH

13. Glutarate:CoA ligase (ADP-forming) (rxn01730_c0), EC 6.2.1.6
   ATP + CoA + Glutarate -> ADP + Phosphate + Glutaryl-CoA  (cytosol)

14. Glutaryl-CoA:FAD 2,3-oxidoreductase (decarboxylating) (rxn01802_c0), EC 1.3.99.7
   Glutaryl-CoA + FAD + 2 H+ -> Crotonyl-CoA + FADH2 + CO2  (cytosol)
   Genes: gcdH

Genes: fadE, G_WP_014949232.1, G_WP_049587019.1, G_WP_049587170.1, G_WP_049587262.1, acadM, bcd, acdA, G_WP_049587138.1, gcdH, fadB, fadA, fadJ, fadI, hbd22, hsd17B10, atoB, pcaF, tesB, crt, G_WP_014948837.1, G_WP_049588954.1, liuC, hibch, WP_049587152.1